28129.60 (emmamglass/PATHGENN): Terpenoid backbone biosynthesis
Organism: Prevotella denticola
11 reactions and 9 genes.
The model file names no subsystems; reactions are grouped by the subsystem or pathway that their identifiers have in BiGG, VMH, KEGG or MetaCyc, so a group may be only a fragment of its pathway.
Identifiers like pdn:HMPREF9137_0835 are KEGG genes, often of other species, which seem to stand in for this genome's matching genes.

1. 1-Deoxy-D-xylulose-5-phosphate isomeroreductase (rxn19646_c), EC 1.1.1.267
   2-C-methyl-D-erythritol4-phosphate + NADP ⇌ NADPH + H+ + 1-deoxy-D-xylulose5-phosphate  (cytosol)
   Genes: pdn:HMPREF9137_0835

2. 2-C-methyl-D-erythritol 2,4-cyclodiphosphate synthase (rxn28646_c), EC 4.6.1.12
   2-C-methyl-D-erythritol2-4-cyclodiphosphate + CMP → 2-phospho-4--cytidine5-diphospho-2-C-methyl-D-erythritol  (cytosol)
   Genes: pdn:HMPREF9137_0681

3. Cdp-Me Kinase (rxn27525_c), EC 2.7.1.148
   4--cytidine5-diphospho-2-C-methyl-D-erythritol + ATP ⇌ ADP + H+ + 2-phospho-4--cytidine5-diphospho-2-C-methyl-D-erythritol  (cytosol)
   Genes: pdn:HMPREF9137_2478

4. (E)-4-hydroxy-3-methylbut-2-en-1-yl-diphosphate:oxidized ferredoxin (rxn32619_c), EC 1.17.7.1
   2 H+ + 2-C-methyl-D-erythritol2-4-cyclodiphosphate + 2 Reducedferredoxin ⇌ H2O + 1-Hydroxy-2-methyl-2-butenyl 4-diphosphate + 2 Oxidizedferredoxin  (cytosol)
   Genes: pdn:HMPREF9137_0511

5. (E)-4-hydroxy-3-methylbut-2-en-1-yl diphosphate reductase (rxn26481_c), EC 1.17.1.2
   1-Hydroxy-2-methyl-2-butenyl 4-diphosphate + NADH + H+ → H2O + NAD + DMAPP  (cytosol)
   Genes: pdn:HMPREF9137_1338 or piv:NCTC13079_00754

6. (2E,6E)-farnesyl diphosphate synthetase (rxn38135_c), EC 2.5.1.1
   DMAPP + Isopentenyldiphosphate → PPi + H+ + Geranyldiphosphate  (cytosol)
   Genes: pdn:HMPREF9137_2101

7. (2E,6E)-farnesyl diphosphate synthase (rxn38104_c), EC 2.5.1.10
   Isopentenyldiphosphate + Geranyldiphosphate → Farnesyldiphosphate + PPi + H+  (cytosol)
   Genes: pdn:HMPREF9137_2101

8. Trans,Trans-Farnesyl-Diphosphate:Isopentenyl-Diphosphate Farnesyltranstransferase (rxn38099_c), EC 2.5.1.29
   Isopentenyldiphosphate + Farnesyldiphosphate → Geranylgeranyl diphosphate + PPi + H+  (cytosol)
   Genes: pdn:HMPREF9137_2101

9. (2E,6E)-Farnesyl-Diphosphate:Isopentenyl-Diphosphate Farnesyltranstransferase (Adding 5 Isopentenyl Units) (rxn09037_c), EC 2.5.1.90
   5 Isopentenyldiphosphate + Farnesyldiphosphate → 5 PPi + 5 H+ + Farnesylfarnesylgeraniol  (cytosol)
   Genes: pdn:HMPREF9137_0579

10. (E)-4-hydroxy-3-methylbut-2-en-1-yl diphosphate reductase (rxn19956_c), EC 1.17.1.2
   NADPH + H+ + 1-Hydroxy-2-methyl-2-butenyl 4-diphosphate → H2O + NADP + Isopentenyldiphosphate  (cytosol)
   Genes: pdn:HMPREF9137_1338 or piv:NCTC13079_00754

11. Di-Trans,Poly-Cis-Decaprenyl-Diphosphate:Isopentenyl-Diphosphate (rxn32376_c), EC 2.5.1.31
   trans,trans,cis-Geranylgeranyl diphosphate + 7 Isopentenyldiphosphate → 7 PPi + 7 H+ + Bactoprenyl diphosphate  (cytosol)
   Genes: pdn:HMPREF9137_0559

Genes: pdn:HMPREF9137_0835, pdn:HMPREF9137_0681, pdn:HMPREF9137_2101, pdn:HMPREF9137_2478, pdn:HMPREF9137_1338, piv:NCTC13079_00754, pdn:HMPREF9137_0579, pdn:HMPREF9137_0559, pdn:HMPREF9137_0511